102897.3_CoreModel (segrelab/GEM-utilities): Pentose phosphate pathway
Organism: Parafrankia sp. EUN1f
12 reactions and 19 genes.
The model file names no subsystems; reactions are grouped by the subsystem or pathway that their identifiers have in BiGG, VMH, KEGG or MetaCyc, so a group may be only a fragment of its pathway.

reaction | equation | compartment | EC | gene rule | PMID
rxn01275_c0: ATP:D-Gluconate 6-phosphotransferase | ATP + GLCN ⇌ ADP + H+ + 6-Phospho-D-gluconate | cytosol | 2.7.1.12 | fig|102897.3.peg.1839 or fig|102897.3.peg.1839 | -
rxn01477_c0: 6-Phospho-D-gluconate hydro-lyase(2-dehydro-3-deoxy-6-phospho-D-gluconate-forming) | 6-Phospho-D-gluconate ⇌ H2O + 2-Keto-3-deoxy-6-phosphogluconate | cytosol | 4.2.1.12 | fig|102897.3.peg.4570 | -
rxn03884_c0: 2-dehydro-3-deoxy-D-gluconate-6-phosphate D-glyceraldehyde-3-phosphate-lyase | 2-Keto-3-deoxy-6-phosphogluconate ⇌ Pyruvate + Glyceraldehyde3-phosphate | cytosol | 4.1.2.-, 4.1.2.14 | fig|102897.3.peg.7469 | -
rxn01333_c0: sedoheptulose-7-phosphate:D-glyceraldehyde-3-phosphate glyceronetransferase | Glyceraldehyde3-phosphate + Sedoheptulose7-phosphate ⇌ D-fructose-6-phosphate + D-Erythrose4-phosphate | cytosol | 2.2.1.2 | fig|102897.3.peg.1108 | -
rxn01187_c0: D-Xylulose 5-phosphate D-glyceraldehyde-3-phosphate-lyase (adding phosphate; acetyl-phosphate-forming) | Phosphate + D-Xylulose5-phosphate ⇌ H2O + Glyceraldehyde3-phosphate + Acetylphosphate | cytosol | 4.1.2.22, 4.1.2.9 | fig|102897.3.peg.5525 and fig|102897.3.peg.6020 | -
rxn01200_c0: Sedoheptulose-7-phosphate:D-glyceraldehyde-3-phosphate glycolaldehyde transferase | Glyceraldehyde3-phosphate + Sedoheptulose7-phosphate ⇌ ribose-5-phosphate + D-Xylulose5-phosphate | cytosol | 2.2.1.1 | fig|102897.3.peg.976 | -
rxn00777_c0: D-ribose-5-phosphate aldose-ketose-isomerase | ribose-5-phosphate ⇌ D-Ribulose5-phosphate | cytosol | 5.3.1.6 | fig|102897.3.peg.3518 | -
rxn01116_c0: D-Ribulose-5-phosphate 3-epimerase | D-Ribulose5-phosphate ⇌ D-Xylulose5-phosphate | cytosol | 5.1.3.1 | fig|102897.3.peg.2231 or (fig|102897.3.peg.3279 and fig|102897.3.peg.1901 and fig|102897.3.peg.5177 and fig|102897.3.peg.1945) | -
rxn01115_c0: 6-Phospho-D-gluconate:NADP+ 2-oxidoreductase (decarboxylating) | NADP + 6-Phospho-D-gluconate ⇌ NADPH + CO2 + D-Ribulose5-phosphate | cytosol | 1.1.1.44, 1.1.1.351 | fig|102897.3.peg.6970 | -
rxn00770_c0: ATP:D-ribose-5-phosphate diphosphotransferase | ATP + ribose-5-phosphate ⇌ AMP + H+ + PRPP | cytosol | 2.7.6.1 | fig|102897.3.peg.5157 and fig|102897.3.peg.307 | -
rxn01476_c0: 6-Phospho-D-glucono-1,5-lactone lactonohydrolase | H2O + 6-phospho-D-glucono-1-5-lactone ⇌ H+ + 6-Phospho-D-gluconate | cytosol | 3.1.1.31 | fig|102897.3.peg.1105 | -
rxn01975_c0: beta-D-Glucose-6-phosphate:NADP+ 1-oxoreductase | NADP + beta-D-Glucose 6-phosphate ⇌ NADPH + H+ + 6-phospho-D-glucono-1-5-lactone | cytosol | 1.1.1.49 | fig|102897.3.peg.4569 and fig|102897.3.peg.1107 | -